Metabolic pathways - Antrostomus carolinensis (chuck-will's-widow) (part 3 of 11)
KEGG pathway acar01100
Organism: Antrostomus carolinensis (chuck-will's-widow) (Eukaryotes > Animals > Birds > other Neoaves)
Derived from the reference map by orthology, which does not show that the pathway is active here.
Only part of this genome's gene assignments is listed here.

[Dermatan sulfate degradation (module M00076, complete in this genome)]
2) (GalNAc)2 (GlcA)1 (LIdoA)1 (S)3 <=> (GalNAc)2 (GlcA)1 (LIdoA)1 (S)2. G13041 + H2O <=> G13042 + Sulfate (R07821, EC 3.1.6.13). Catalysed by iduronate 2-sulfatase: IDS (104529358).
3) (GalNAc)2 (GlcA)1 (LIdoA)1 (S)2 <=> (GalNAc)2 (GlcA)1 (S)2. G13042 + H2O <=> G12336 + L-Iduronic acid (R07822, EC 3.2.1.76). Catalysed by L-iduronidase: IDUA (104528573).
4) (GalNAc)2 (GlcA)1 (S)2 <=> (GalNAc)2 (GlcA)1 (S)1. G12336 + H2O <=> G13043 + Sulfate (R07823, EC 3.1.6.12). Catalysed by arylsulfatase B: ARSB (104530574).
5) (GalNAc)2 (GlcA)1 (S)1 <=> DWA-2. G13043 + H2O <=> DWA-2 + N-Acetylgalactosamine (R07824, EC 3.2.1.35). Catalysed by hyaluronoglucosaminidase: 104518906, 104527433, 104527434, 104531149, 104531564.

[Fatty acid biosynthesis, initiation (module M00082, complete in this genome)]
1) Acetyl-CoA <=> Malonyl-CoA. ATP + Acetyl-CoA + HCO3- <=> ADP + Orthophosphate + Malonyl-CoA (R00742, EC 6.4.1.2). Catalysed by acetyl-CoA carboxylase / biotin carboxylase 1: ACACA (104529902).
2) Malonyl-CoA <=> Malonyl-[acyl-carrier protein]. Malonyl-CoA + Acyl-carrier protein <=> CoA + Malonyl-[acyl-carrier protein] (R01626, EC 2.3.1.39, 2.3.1.85). Catalysed by [acyl-carrier-protein] S-malonyltransferase: MCAT (104518820); fatty acid synthase, animal type: FASN.
3) From the substrate of step 1: Acetyl-CoA <=> Acetyl-[acyl-carrier protein]. Acetyl-CoA + Acyl-carrier protein <=> CoA + Acetyl-[acyl-carrier protein] (R01624, EC 2.3.1.85). Catalysed by fatty acid synthase, animal type: FASN.
4) Acetyl-[acyl-carrier protein] + Malonyl-[acyl-carrier protein] <=> Acetoacetyl-[acp]. Reaction R04355 (FASN, OXSM), as in step 1 of module M00083.

[Triacylglycerol biosynthesis (module M00089, complete in this genome)]
1) sn-Glycerol 3-phosphate <=> 1-Acyl-sn-glycerol 3-phosphate. sn-Glycerol 3-phosphate + Acyl-CoA <=> 1-Acyl-sn-glycerol 3-phosphate + CoA (R00851, EC 2.3.1.15). Catalysed by glycerol-3-phosphate O-acyltransferase 1/2: GPAT2 (104527814), GPAM (104531791); glycerol-3-phosphate O-acyltransferase 3/4: GPAT4 (104520631), 104525945, GPAT3 (104526436).
2) 1-Acyl-sn-glycerol 3-phosphate <=> Phosphatidate. Phosphatidate + CoA <=> 1-Acyl-sn-glycerol 3-phosphate + Acyl-CoA (R02241, EC 2.3.1.51). Catalysed by lysophosphatidate acyltransferase: 104526609, AGPAT1 (104531735), AGPAT2 (104531870); lysocardiolipin and lysophospholipid acyltransferase: LCLAT1 (104517482), 104522597; lysophospholipid acyltransferase 1/2: MBOAT2 (104527388), MBOAT1 (104532945); lysophosphatidic acid acyltransferase / lysophosphatidylinositol acyltransferase: AGPAT3 (104519078), AGPAT4 (104525389); lysophosphatidiate acyltransferase: AGPAT5 (104528181).
3) Phosphatidate <=> 1,2-Diacyl-sn-glycerol. Phosphatidate + H2O <=> 1,2-Diacyl-sn-glycerol + Orthophosphate (R02239, EC 3.1.3.4). Catalysed by phospholipid phosphatase: 104519560; phosphatidate phosphatase LPIN: LPIN3 (104518182), 104524374, LPIN1 (104524645).
4) 1,2-Diacyl-sn-glycerol <=> Triacylglycerol. Triacylglycerol + CoA <=> 1,2-Diacyl-sn-glycerol + Acyl-CoA (R02251, EC 2.3.1.20). Catalysed by diacylglycerol O-acyltransferase 2: DGAT2 (104522911), 104529705.

[UDP-GlcNAc biosynthesis, eukaryotes, Fru-6P => UDP-GlcNAc (module M00892, complete in this genome)]
1) D-Fructose 6-phosphate <=> D-Glucosamine 6-phosphate. L-Glutamine + D-Fructose 6-phosphate <=> L-Glutamate + D-Glucosamine 6-phosphate (R00768, EC 2.6.1.16). Catalysed by glutamine---fructose-6-phosphate transaminase (isomerizing): GFPT1 (104518489), GFPT2 (104523167).
2) D-Glucosamine 6-phosphate <=> N-Acetyl-D-glucosamine 6-phosphate. Acetyl-CoA + D-Glucosamine 6-phosphate <=> CoA + N-Acetyl-D-glucosamine 6-phosphate (R02058, EC 2.3.1.4). Catalysed by glucosamine-phosphate N-acetyltransferase: GNPNAT1 (104521402).
3) N-Acetyl-D-glucosamine 6-phosphate <=> N-Acetyl-alpha-D-glucosamine 1-phosphate (R08193, EC 5.4.2.3). Catalysed by phosphoacetylglucosamine mutase: PGM3 (104526305), 104528270.
4) N-Acetyl-alpha-D-glucosamine 1-phosphate <=> UDP-N-acetyl-alpha-D-glucosamine. UTP + N-Acetyl-alpha-D-glucosamine 1-phosphate <=> Diphosphate + UDP-N-acetyl-alpha-D-glucosamine (R00416, EC 2.7.7.23). Catalysed by UDP-N-acetylglucosamine/UDP-N-acetylgalactosamine diphosphorylase: UAP1L1 (104526915), UAP1 (104530081).

[Proline metabolism (module M00972, complete in this genome)]
1) L-Ornithine <=> L-Glutamate 5-semialdehyde. L-Ornithine + 2-Oxoglutarate <=> L-Glutamate 5-semialdehyde + L-Glutamate (R00667, EC 2.6.1.13). Catalysed by ornithine--oxo-acid transaminase: OAT (104525781).
2) L-Glutamate 5-semialdehyde <=> (S)-1-Pyrroline-5-carboxylate. L-Glutamate 5-semialdehyde <=> (S)-1-Pyrroline-5-carboxylate + H2O (R03314). Non-enzymatic.
3) (S)-1-Pyrroline-5-carboxylate <=> L-Proline. L-Proline + NAD+ <=> (S)-1-Pyrroline-5-carboxylate + NADH + H+ (R01248, EC 1.5.1.2). Catalysed by pyrroline-5-carboxylate reductase: 104520643. Alternatively: L-Proline + NADP+ <=> (S)-1-Pyrroline-5-carboxylate + NADPH + H+ (R01251, EC 1.5.1.2). Catalysed by pyrroline-5-carboxylate reductase: 104520643.
4) L-Proline <=> (S)-1-Pyrroline-5-carboxylate. L-Proline + Quinone <=> (S)-1-Pyrroline-5-carboxylate + Hydroquinone (R01253, EC 1.5.5.2). Catalysed by proline dehydrogenase: PRODH (104528331).

[GABA (gamma-Aminobutyrate) shunt (module M00027, complete in this genome)]
1) L-Glutamate <=> 4-Aminobutanoate. L-Glutamate <=> 4-Aminobutanoate + CO2 (R00261, EC 4.1.1.15). Catalysed by glutamate decarboxylase: GAD1 (104526229), GAD2 (104530691).
2) 4-Aminobutanoate <=> Succinate semialdehyde. 4-Aminobutanoate + 2-Oxoglutarate <=> Succinate semialdehyde + L-Glutamate (R01648, EC 2.6.1.19). Catalysed by 4-aminobutyrate aminotransferase / (S)-3-amino-2-methylpropionate transaminase: ABAT (104528117).
3) Succinate semialdehyde <=> Succinate. Succinate semialdehyde + NAD+ + H2O <=> Succinate + NADH + H+ (R00713, EC 1.2.1.24). Catalysed by succinate-semialdehyde dehydrogenase: ALDH5A1 (104527418).

[C10-C20 isoprenoid biosynthesis, non-plant eukaryotes (module M00367, complete in this genome)]
1) Dimethylallyl diphosphate + Isopentenyl diphosphate <=> Geranyl diphosphate. Dimethylallyl diphosphate + Isopentenyl diphosphate <=> Diphosphate + Geranyl diphosphate (R01658, EC 2.5.1.1). Catalysed by farnesyl diphosphate synthase: FDPS (104517814); geranylgeranyl diphosphate synthase, type III: GGPS1 (104525233).
2) Geranyl diphosphate + Isopentenyl diphosphate <=> trans,trans-Farnesyl diphosphate. Geranyl diphosphate + Isopentenyl diphosphate <=> Diphosphate + trans,trans-Farnesyl diphosphate (R02003, EC 2.5.1.10). Catalysed by farnesyl diphosphate synthase: FDPS; geranylgeranyl diphosphate synthase, type III: GGPS1.
3) trans,trans-Farnesyl diphosphate + Isopentenyl diphosphate <=> Geranylgeranyl diphosphate. trans,trans-Farnesyl diphosphate + Isopentenyl diphosphate <=> Diphosphate + Geranylgeranyl diphosphate (R02061, EC 2.5.1.29). Catalysed by geranylgeranyl diphosphate synthase, type III: GGPS1.

[Methionine degradation (module M00035, complete in this genome)]
1) L-Methionine <=> S-Adenosyl-L-methionine. Orthophosphate + Diphosphate + S-Adenosyl-L-methionine <=> ATP + L-Methionine + H2O (R00177, EC 2.5.1.6). Catalysed by S-adenosylmethionine synthetase: 104517838, 104525929.
2) S-Adenosyl-L-methionine <=> S-Adenosyl-L-homocysteine. Reaction R04858.
3) S-Adenosyl-L-homocysteine <=> L-Homocysteine. S-Adenosyl-L-homocysteine + H2O <=> Adenosine + L-Homocysteine (R00192, EC 3.13.2.1). Catalysed by adenosylhomocysteinase: AHCYL1 (104520155), AHCY (104530257).
4) L-Serine + L-Homocysteine <=> L-Cystathionine. L-Serine + L-Homocysteine <=> L-Cystathionine + H2O (R01290, EC 4.2.1.22). Catalysed by cystathionine beta-synthase: 104518739, 104521917.

[Inositol phosphate metabolism, Ins(1,3,4)P3 => phytate (module M00132, complete in this genome)]
1) 1D-myo-Inositol 1,3,4-trisphosphate <=> 1D-myo-Inositol 1,3,4,6-tetrakisphosphate. ATP + 1D-myo-Inositol 1,3,4-trisphosphate <=> ADP + 1D-myo-Inositol 1,3,4,6-tetrakisphosphate (R03429, EC 2.7.1.159). Catalysed by inositol-1,3,4-trisphosphate 5/6-kinase / inositol-tetrakisphosphate 1-kinase: ITPK1 (104532972).
2) 1D-myo-Inositol 1,3,4,6-tetrakisphosphate <=> 1D-myo-Inositol 1,3,4,5,6-pentakisphosphate. ATP + 1D-myo-Inositol 1,3,4,6-tetrakisphosphate <=> ADP + 1D-myo-Inositol 1,3,4,5,6-pentakisphosphate (R03478, EC 2.7.1.140). Catalysed by inositol-polyphosphate multikinase: IPMK (104517845).
3) 1D-myo-Inositol 1,3,4,5,6-pentakisphosphate <=> Phytic acid. Phytic acid + ADP <=> 1D-myo-Inositol 1,3,4,5,6-pentakisphosphate + ATP (R05202, EC 2.7.1.158). Catalysed by inositol-pentakisphosphate 2-kinase: IPPK (104529925).

[Glycosaminoglycan biosynthesis, chondroitin sulfate backbone (module M00058, complete in this genome)]
1) (Gal)2 (GlcA)1 (Xyl)1 (Ser)1 <=> (Gal)2 (GalNAc)1 (GlcA)1 (Xyl)1 (Ser)1. UDP-N-acetyl-D-galactosamine + G00157 <=> UDP + G00158 (R05929, EC 2.4.1.174). Catalysed by chondroitin sulfate N-acetylgalactosaminyltransferase 1/2: CSGALNACT2 (104525152), CSGALNACT1 (104528378).
2) (Gal)2 (GalNAc)1 (GlcA)1 (Xyl)1 (Ser)1 <=> (Gal)2 (GalNAc)1 (GlcA)2 (Xyl)1 (Ser)1. UDP-D-glucuronate + G00158 <=> UDP + G00159 (R05931, EC 2.4.1.226). Catalysed by chondroitin polymerizing factor: 104525829; chondroitin polymerizing factor 2: CHPF2 (104530915); chondroitin sulfate synthase: CHSY1 (104529103), CHSY3 (104529631).
3) (Gal)2 (GalNAc)1 (GlcA)2 (Xyl)1 (Ser)1 <=> (Gal)2 (GalNAc)2 (GlcA)2 (Xyl)1 (Ser)1. UDP-N-acetyl-D-galactosamine + G00159 <=> UDP + G00160 (R05932, EC 2.4.1.175). Catalysed by chondroitin polymerizing factor: 104525829; chondroitin sulfate synthase: CHSY1, CHSY3.

[Proline biosynthesis, glutamate => proline (module M00015, complete in this genome)]
1) L-Glutamate <=> L-Glutamyl 5-phosphate. ATP + L-Glutamate <=> ADP + L-Glutamyl 5-phosphate (R00239, EC 2.7.2.11). Catalysed by delta-1-pyrroline-5-carboxylate synthetase: ALDH18A1 (104518588).
2) L-Glutamyl 5-phosphate <=> L-Glutamate 5-semialdehyde. L-Glutamate 5-semialdehyde + Orthophosphate + NADP+ <=> L-Glutamyl 5-phosphate + NADPH + H+ (R03313, EC 1.2.1.41). Catalysed by delta-1-pyrroline-5-carboxylate synthetase: ALDH18A1.
3) L-Glutamate 5-semialdehyde <=> (S)-1-Pyrroline-5-carboxylate. L-Glutamate 5-semialdehyde <=> (S)-1-Pyrroline-5-carboxylate + H2O (R03314). Non-enzymatic.
4) (S)-1-Pyrroline-5-carboxylate <=> L-Proline. Reaction R01251 (104520643), as in step 3 of module M00972.

[Acylglycerol degradation (module M00098, complete in this genome)]
1) Triacylglycerol <=> 1,2-Diacyl-sn-glycerol. Triacylglycerol + H2O <=> 1,2-Diacyl-sn-glycerol + Fatty acid (R02250, EC 3.1.1.3). Catalysed by bile salt-stimulated lipase: CEL (104517933); pancreatic triacylglycerol lipase: 104524000; patatin-like phospholipase domain-containing protein 2: PNPLA2 (104518832), 104522273; hepatic triacylglycerol lipase: LIPC (104522138); endothelial lipase: LIPG (104530041).
2) 1,2-Diacyl-sn-glycerol <=> 1-Acylglycerol. 1,2-Diacyl-sn-glycerol + H2O <=> 1-Acylglycerol + Fatty acid (R02687, EC 3.1.1.3). Catalysed by bile salt-stimulated lipase: CEL; pancreatic triacylglycerol lipase: 104524000; patatin-like phospholipase domain-containing protein 2: PNPLA2, 104522273; hepatic triacylglycerol lipase: LIPC; endothelial lipase: LIPG.
3) 1-Acylglycerol <=> Glycerol. 1-Acylglycerol + H2O <=> Glycerol + Fatty acid (R01351, EC 3.1.1.23). Catalysed by acylglycerol lipase: MGLL (104530832).

[Propanoyl-CoA metabolism, propanoyl-CoA => succinyl-CoA (module M00741, complete in this genome)]
1) Propanoyl-CoA <=> (S)-Methylmalonyl-CoA. ATP + Propanoyl-CoA + HCO3- <=> ADP + Orthophosphate + (S)-Methylmalonyl-CoA (R01859, EC 6.4.1.3). Catalysed by propionyl-CoA carboxylase alpha subunit: 104529133; propionyl-CoA carboxylase beta subunit: PCCB (104518057).
2) (S)-Methylmalonyl-CoA <=> (R)-Methylmalonyl-CoA. (R)-Methylmalonyl-CoA <=> (S)-Methylmalonyl-CoA (R02765, EC 5.1.99.1). Catalysed by methylmalonyl-CoA/ethylmalonyl-CoA epimerase: MCEE (104519949).
3) (R)-Methylmalonyl-CoA <=> Succinyl-CoA (R00833, EC 5.4.99.2). Catalysed by methylmalonyl-CoA mutase: MMUT (104517691).

[Betaine biosynthesis, choline => betaine (module M00555, complete in this genome)]
1) Choline <=> Betaine aldehyde. Choline + Acceptor <=> Betaine aldehyde + Reduced acceptor (R01025, EC 1.1.99.1). Catalysed by choline dehydrogenase: CHDH (104521459).
2) Betaine aldehyde <=> Betaine. Betaine aldehyde + NAD+ + H2O <=> Betaine + NADH + 2 H+ (R02565, EC 1.2.1.8). Catalysed by aldehyde dehydrogenase family 7 member A1: ALDH7A1 (104518968). Alternatively: Betaine aldehyde + NADP+ + H2O <=> Betaine + NADPH + 2 H+ (R02566, EC 1.2.1.8). Catalysed by aldehyde dehydrogenase family 7 member A1: ALDH7A1.

[Glycosphingolipid biosynthesis, ganglio series, LacCer => GT3 (module M00069, complete in this genome)]
1) Lactosylceramide <=> GM3. CMP-N-acetylneuraminate + Lactosylceramide <=> CMP + GM3 (R05937, EC 2.4.3.9). Catalysed by lactosylceramide alpha-2,3-sialyltransferase (sialyltransferase 9): ST3GAL5 (104525908).
2) GM3 <=> GD3. CMP-N-acetylneuraminate + GM3 <=> CMP + GD3 (R05940, EC 2.4.3.8). Catalysed by alpha-N-acetylneuraminate alpha-2,8-sialyltransferase (sialyltransferase 8A): ST8SIA1 (104521623).
3) GD3 <=> GT3. CMP-N-acetylneuraminate + GD3 <=> CMP + GT3 (R05947, EC 2.4.3.8). Catalysed by alpha-N-acetyl-neuraminate alpha-2,8-sialyltransferase (sialyltransferase 8E): 104525647; alpha-N-acetylneuraminate alpha-2,8-sialyltransferase (sialyltransferase 8A): ST8SIA1.

[Phosphatidylcholine (PC) biosynthesis, choline => PC (module M00090, complete in this genome)]
1) Choline <=> Choline phosphate. ATP + Choline <=> ADP + Choline phosphate (R01021, EC 2.7.1.32). Catalysed by choline/ethanolamine kinase: CHKA (104529014).
2) Choline phosphate <=> CDP-choline. CTP + Choline phosphate <=> Diphosphate + CDP-choline (R01890, EC 2.7.7.15). Catalysed by choline-phosphate cytidylyltransferase: PCYT1B (104526167), PCYT1A (104529746).
3) CDP-choline <=> Phosphatidylcholine. CDP-choline + 1,2-Diacyl-sn-glycerol <=> CMP + Phosphatidylcholine (R01321, EC 2.7.8.2). Catalysed by diacylglycerol cholinephosphotransferase: CHPT1 (104533111).

[Phosphatidylcholine (PC) biosynthesis, PE => PC (module M00091, complete in this genome)]
1) Phosphatidylethanolamine <=> Phosphatidyl-N-methylethanolamine. S-Adenosyl-L-methionine + Phosphatidylethanolamine <=> S-Adenosyl-L-homocysteine + Phosphatidyl-N-methylethanolamine (R02056, EC 2.1.1.17). Catalysed by phosphatidylethanolamine/phosphatidyl-N-methylethanolamine N-methyltransferase: PEMT (104517891).
2) Phosphatidyl-N-methylethanolamine <=> Phosphatidyl-N-dimethylethanolamine. S-Adenosyl-L-methionine + Phosphatidyl-N-methylethanolamine <=> S-Adenosyl-L-homocysteine + Phosphatidyl-N-dimethylethanolamine (R03424, EC 2.1.1.71). Catalysed by phosphatidylethanolamine/phosphatidyl-N-methylethanolamine N-methyltransferase: PEMT.
3) Phosphatidyl-N-dimethylethanolamine <=> Phosphatidylcholine. S-Adenosyl-L-methionine + Phosphatidyl-N-dimethylethanolamine <=> S-Adenosyl-L-homocysteine + Phosphatidylcholine (R01320, EC 2.1.1.71). Catalysed by phosphatidylethanolamine/phosphatidyl-N-methylethanolamine N-methyltransferase: PEMT.

[Glycogen biosynthesis, glucose-1P => glycogen/starch (module M00854, complete in this genome)]
1) D-Glucose 1-phosphate <=> UDP-glucose. Reaction R00289 (UGP2), as in step 1 of module M00129.
2) UDP-glucose <=> Amylose. UDP-glucose + Amylose <=> UDP + Amylose (R00292, EC 2.4.1.11). Catalysed by glycogen synthase: 104525188; glycogenin: GYG1 (104522501), GYG2 (104528525).
3) From the substrate of step 1: D-Glucose 1-phosphate <=> ADP-glucose. Reaction R00948.
4) ADP-glucose <=> Amylose. Reaction R02421.
5) Amylose <=> Starch (R02110, EC 2.4.1.18). Catalysed by 1,4-alpha-glucan branching enzyme: GBE1 (104522618).

[Betaine metabolism, animals, betaine => glycine (module M00974, complete in this genome)]
1) Betaine <=> N,N-Dimethylglycine. Betaine + L-Homocysteine <=> N,N-Dimethylglycine + L-Methionine (R02821, EC 2.1.1.5). Catalysed by betaine-homocysteine S-methyltransferase: 104518556.
2) N,N-Dimethylglycine <=> Sarcosine. N,N-Dimethylglycine + Tetrahydrofolate + Electron-transferring flavoprotein <=> Sarcosine + 5,10-Methylenetetrahydrofolate + Reduced electron-transferring flavoprotein (R01565, EC 1.5.8.4). Catalysed by dimethylglycine dehydrogenase: DMGDH (104529321).
3) Sarcosine <=> Glycine. Sarcosine + Tetrahydrofolate + Electron-transferring flavoprotein <=> Glycine + 5,10-Methylenetetrahydrofolate + Reduced electron-transferring flavoprotein (R00611, EC 1.5.8.3). Catalysed by sarcosine dehydrogenase: SARDH (104524269).

[Polyamine biosynthesis, arginine => ornithine => putrescine (module M00134, complete in this genome)]
1) L-Arginine <=> L-Ornithine. L-Arginine + H2O <=> L-Ornithine + Urea (R00551, EC 3.5.3.1). Catalysed by arginase: ARG2 (104518892).
2) L-Ornithine <=> Putrescine. L-Ornithine <=> Putrescine + CO2 (R00670, EC 4.1.1.17). Catalysed by ornithine decarboxylase: ODC1 (104518810).

[GABA biosynthesis, eukaryotes, putrescine => GABA (module M00135, complete in this genome)]
1) Putrescine <=> N-Acetylputrescine. Reaction R01156.
2) N-Acetylputrescine <=> N4-Acetylaminobutanal. N-Acetylputrescine + H2O + Oxygen <=> N4-Acetylaminobutanal + Ammonia + Hydrogen peroxide (R04025, EC 1.4.3.4). Catalysed by monoamine oxidase: MAOB (104517489), 104518035.
3) N4-Acetylaminobutanal <=> 4-Acetamidobutanoate. N4-Acetylaminobutanal + NAD+ + H2O <=> 4-Acetamidobutanoate + NADH + H+ (R05050, EC 1.2.1.3). Catalysed by aldehyde dehydrogenase (NAD+): ALDH2 (104521717), ALDH3A2 (104522050); aldehyde dehydrogenase family 9 member A1: ALDH9A1 (104528703); aldehyde dehydrogenase family 7 member A1: ALDH7A1.
4) 4-Acetamidobutanoate <=> 4-Aminobutanoate. Reaction R01987.

[Lactosylceramide biosynthesis (module M00066, complete in this genome)]
1) N-Acylsphingosine <=> Glucosylceramide. UDP-glucose + N-Acylsphingosine <=> UDP + Glucosylceramide (R01497, EC 2.4.1.80). Catalysed by ceramide glucosyltransferase: UGCG (104532999).
2) Glucosylceramide <=> Lactosylceramide. Glucosylceramide + UDP-alpha-D-galactose <=> Lactosylceramide + UDP (R03354, EC 2.4.1.274). Catalysed by beta-1,4-galactosyltransferase 5: B4GALT5 (104524823).

[Glutathione biosynthesis, glutamate => glutathione (module M00118, complete in this genome)]
1) L-Glutamate <=> gamma-L-Glutamyl-L-cysteine. ATP + L-Glutamate + L-Cysteine <=> ADP + Orthophosphate + gamma-L-Glutamyl-L-cysteine (R00894, EC 6.3.2.2). Catalysed by glutamate---cysteine ligase catalytic subunit: GCLC (104527062); glutamate---cysteine ligase regulatory subunit: GCLM (104519311).
2) gamma-L-Glutamyl-L-cysteine <=> Glutathione. ATP + gamma-L-Glutamyl-L-cysteine + Glycine <=> ADP + Orthophosphate + Glutathione (R00497, EC 6.3.2.3). Catalysed by glutathione synthase: GSS (104525885).

[Glycosphingolipid biosynthesis, lacto-series, LacCer => Lc4Cer (module M00070, complete in this genome)]
1) Lactosylceramide <=> Lc3Cer. UDP-N-acetyl-D-glucosamine + Lactosylceramide <=> UDP + Lc3Cer (R05971, EC 2.4.1.206). Catalysed by beta-1,3-N-acetylglucosaminyltransferase 5: B3GNT5 (104521930).
2) Lc3Cer <=> Lc4Cer. UDP-D-galactose + Lc3Cer <=> UDP + Lc4Cer (R06006, EC 2.4.1.86). Catalysed by beta-1,3-galactosyltransferase 5: B3GALT5 (104520898); beta-1,3-galactosyltransferase 1: B3GALT1 (104529482); beta-1,3-galactosyltransferase 2: 104523106, B3GALT2 (104527560), 104530239.

[Glycogen degradation, glycogen => glucose-6P (module M00855, complete in this genome)]
1) Starch <=> D-Glucose 1-phosphate. Starch + Orthophosphate <=> Amylose + D-Glucose 1-phosphate (R02111, EC 2.4.1.1). Catalysed by glycogen phosphorylase: 104523564, 104532910; glycogen debranching enzyme: AGL (104518251).
2) D-Glucose 1-phosphate <=> D-Glucose 6-phosphate (R08639, EC 5.4.2.2). Catalysed by phosphoglucomutase: PGM1 (104523706).

[GDP-L-Fuc biosynthesis, GDP-Man => GDP-L-Fuc (module M01016, complete in this genome)]
1) GDP-mannose <=> GDP-4-dehydro-6-deoxy-D-mannose. GDP-mannose <=> GDP-4-dehydro-6-deoxy-D-mannose + H2O (R00888, EC 4.2.1.47). Catalysed by GDPmannose 4,6-dehydratase: GMDS (104525003).
2) GDP-4-dehydro-6-deoxy-D-mannose <=> GDP-L-fucose. GDP-L-fucose + NADP+ <=> GDP-4-dehydro-6-deoxy-D-mannose + NADPH + H+ (R05692, EC 1.1.1.271). Catalysed by GDP-L-fucose synthase: GFUS (104524195).

[Bile acid biosynthesis, cholesterol => cholate/chenodeoxycholate (module M00104, partly present)]
1) Cholesterol <=> 7alpha-Hydroxycholesterol. Cholesterol + Oxygen + [Reduced NADPH---hemoprotein reductase] <=> 7alpha-Hydroxycholesterol + [Oxidized NADPH---hemoprotein reductase] + H2O (R01463, EC 1.14.14.23). Catalysed by cholesterol 7alpha-monooxygenase: CYP7A1 (104524897).
2) 7alpha-Hydroxycholesterol <=> 7alpha-Hydroxycholest-4-en-3-one. 7alpha-Hydroxycholesterol + NAD+ <=> 7alpha-Hydroxycholest-4-en-3-one + NADH + H+ (R04263, EC 1.1.1.181). Catalysed by cholest-5-ene-3beta,7alpha-diol 3beta-dehydrogenase: HSD3B7 (104528807).
3) 7alpha-Hydroxycholest-4-en-3-one <=> 4-Cholesten-7alpha,12alpha-diol-3-one. 7alpha-Hydroxycholest-4-en-3-one + [Reduced NADPH---hemoprotein reductase] + Oxygen <=> 4-Cholesten-7alpha,12alpha-diol-3-one + [Oxidized NADPH---hemoprotein reductase] + H2O (R04826, EC 1.14.14.139). Catalysed by sterol 12-alpha-hydroxylase: CYP8B1 (104530672).
4) 4-Cholesten-7alpha,12alpha-diol-3-one <=> 7alpha,12alpha-Dihydroxy-5beta-cholestan-3-one. 7alpha,12alpha-Dihydroxy-5beta-cholestan-3-one + NADP+ <=> 4-Cholesten-7alpha,12alpha-diol-3-one + NADPH + H+ (R04823, EC 1.3.1.3). Catalysed by 3-oxo-5-beta-steroid 4-dehydrogenase: AKR1D1 (104529203).
5) 7alpha,12alpha-Dihydroxy-5beta-cholestan-3-one <=> 3alpha,7alpha,12alpha-Trihydroxy-5beta-cholestane. Reaction R04824 or R04825.
6) 3alpha,7alpha,12alpha-Trihydroxy-5beta-cholestane <=> 3alpha,7alpha,12alpha,26-Tetrahydroxy-5beta-cholestane. 3alpha,7alpha,12alpha-Trihydroxy-5beta-cholestane + Oxygen + 2 H+ + 2 Reduced adrenal ferredoxin <=> 3alpha,7alpha,12alpha,26-Tetrahydroxy-5beta-cholestane + H2O + 2 Oxidized adrenal ferredoxin (R04807, EC 1.14.15.15). Catalysed by cholestanetriol 26-monooxygenase: CYP27A1 (104522074).
7) 3alpha,7alpha,12alpha,26-Tetrahydroxy-5beta-cholestane <=> 3alpha,7alpha,12alpha-Trihydroxy-5beta-cholestan-26-al (R08759, EC 1.14.15.15). Catalysed by cholestanetriol 26-monooxygenase: CYP27A1.
8) 3alpha,7alpha,12alpha-Trihydroxy-5beta-cholestan-26-al <=> 3alpha,7alpha,12alpha-Trihydroxy-5beta-cholestanoate. 3alpha,7alpha,12alpha-Trihydroxy-5beta-cholestan-26-al + Oxygen + 2 H+ + 2 Reduced adrenal ferredoxin <=> 3alpha,7alpha,12alpha-Trihydroxy-5beta-cholestanoate + H2O + 2 Oxidized adrenal ferredoxin (R08761, EC 1.14.15.15). Catalysed by cholestanetriol 26-monooxygenase: CYP27A1.
9) 3alpha,7alpha,12alpha-Trihydroxy-5beta-cholestanoate <=> (25R)-3alpha,7alpha,12alpha-Trihydroxy-5beta-cholestan-26-oyl-CoA. Reaction R08733.
10) (25R)-3alpha,7alpha,12alpha-Trihydroxy-5beta-cholestan-26-oyl-CoA <=> (25S)-3alpha,7alpha,12alpha-Trihydroxy-5beta-cholestan-26-oyl-CoA (R08734, EC 5.1.99.4). Catalysed by alpha-methylacyl-CoA racemase: 104527544.
11) (25S)-3alpha,7alpha,12alpha-Trihydroxy-5beta-cholestan-26-oyl-CoA <=> (24E)-3alpha,7alpha,12alpha-Trihydroxy-5beta-cholest-24-enoyl-CoA. (25S)-3alpha,7alpha,12alpha-Trihydroxy-5beta-cholestan-26-oyl-CoA + Acceptor <=> (24E)-3alpha,7alpha,12alpha-Trihydroxy-5beta-cholest-24-enoyl-CoA + Reduced acceptor (R08735, EC 1.17.99.3). Catalysed by 3alpha,7alpha,12alpha-trihydroxy-5beta-cholestanoyl-CoA 24-hydroxylase: ACOX2 (104532473).
12) (24E)-3alpha,7alpha,12alpha-Trihydroxy-5beta-cholest-24-enoyl-CoA <=> (24R,25R)-3alpha,7alpha,12alpha,24-Tetrahydroxy-5beta-cholestanoyl-CoA. Reaction R04813.
13) (24R,25R)-3alpha,7alpha,12alpha,24-Tetrahydroxy-5beta-cholestanoyl-CoA <=> 3alpha,7alpha,12alpha-Trihydroxy-5beta-24-oxocholestanoyl-CoA. Reaction R04812.
14) 3alpha,7alpha,12alpha-Trihydroxy-5beta-24-oxocholestanoyl-CoA <=> Choloyl-CoA. Propanoyl-CoA + Choloyl-CoA <=> CoA + 3alpha,7alpha,12alpha-Trihydroxy-5beta-24-oxocholestanoyl-CoA (R03719, EC 2.3.1.176). Catalysed by sterol carrier protein 2: 104528412.
15) Choloyl-CoA <=> Cholic acid. Choloyl-CoA + H2O <=> Cholic acid + CoA (R07296, EC 3.1.2.27). Catalysed by bile acid-CoA:amino acid N-acyltransferase: 104522067.
16) From the product of step 2: 7alpha-Hydroxycholest-4-en-3-one <=> 7alpha-Hydroxy-5beta-cholestan-3-one. 7alpha-Hydroxy-5beta-cholestan-3-one + NADP+ <=> 7alpha-Hydroxycholest-4-en-3-one + NADPH + H+ (R04817, EC 1.3.1.3). Catalysed by 3-oxo-5-beta-steroid 4-dehydrogenase: AKR1D1.
17) 7alpha-Hydroxy-5beta-cholestan-3-one <=> 3alpha,7alpha-Dihydroxy-5beta-cholestane. Reaction R04818 or R04819.
18) 3alpha,7alpha-Dihydroxy-5beta-cholestane <=> 3alpha,7alpha,26-Trihydroxy-5beta-cholestane. 3alpha,7alpha-Dihydroxy-5beta-cholestane + Oxygen + 2 H+ + 2 Reduced adrenal ferredoxin <=> 3alpha,7alpha,26-Trihydroxy-5beta-cholestane + H2O + 2 Oxidized adrenal ferredoxin (R04806, EC 1.14.15.15). Catalysed by cholestanetriol 26-monooxygenase: CYP27A1.
19) 3alpha,7alpha,26-Trihydroxy-5beta-cholestane <=> 3alpha,7alpha-Dihydroxy-5beta-cholestan-26-al (R08758, EC 1.14.15.15). Catalysed by cholestanetriol 26-monooxygenase: CYP27A1.
20) 3alpha,7alpha-Dihydroxy-5beta-cholestan-26-al <=> 3alpha,7alpha-Dihydroxy-5beta-cholestanate. 3alpha,7alpha-Dihydroxy-5beta-cholestan-26-al + Oxygen + 2 H+ + 2 Reduced adrenal ferredoxin <=> 3alpha,7alpha-Dihydroxy-5beta-cholestanate + H2O + 2 Oxidized adrenal ferredoxin (R08760, EC 1.14.15.15). Catalysed by cholestanetriol 26-monooxygenase: CYP27A1.
21) 3alpha,7alpha-Dihydroxy-5beta-cholestanate <=> (25R)-3alpha,7alpha-Dihydroxy-5beta-cholestanoyl-CoA. Reaction R08738.
22) (25R)-3alpha,7alpha-Dihydroxy-5beta-cholestanoyl-CoA <=> (25S)-3alpha,7alpha-Dihydroxy-5beta-cholestanoyl-CoA (R08739, EC 5.1.99.4). Catalysed by alpha-methylacyl-CoA racemase: 104527544.
23) (25S)-3alpha,7alpha-Dihydroxy-5beta-cholestanoyl-CoA <=> (24E)-3alpha,7alpha-Dihydroxy-5beta-cholest-24-enoyl-CoA. (25S)-3alpha,7alpha-Dihydroxy-5beta-cholestanoyl-CoA + Acceptor <=> (24E)-3alpha,7alpha-Dihydroxy-5beta-cholest-24-enoyl-CoA + Reduced acceptor (R08740, EC 1.17.99.3). Catalysed by 3alpha,7alpha,12alpha-trihydroxy-5beta-cholestanoyl-CoA 24-hydroxylase: ACOX2.
24) (24E)-3alpha,7alpha-Dihydroxy-5beta-cholest-24-enoyl-CoA <=> (24R,25R)-3alpha,7alpha,24-Trihydroxy-5beta-cholestanoyl-CoA. Reaction R04809.
25) (24R,25R)-3alpha,7alpha,24-Trihydroxy-5beta-cholestanoyl-CoA <=> 3alpha,7alpha-Dihydroxy-5beta-24-oxocholestanoyl-CoA. Reaction R04810.
26) 3alpha,7alpha-Dihydroxy-5beta-24-oxocholestanoyl-CoA <=> Chenodeoxycholoyl-CoA. Propanoyl-CoA + Chenodeoxycholoyl-CoA <=> CoA + 3alpha,7alpha-Dihydroxy-5beta-24-oxocholestanoyl-CoA (R04811, EC 2.3.1.176). Catalysed by sterol carrier protein 2: 104528412.
27) Chenodeoxycholoyl-CoA <=> Chenodeoxycholate. Chenodeoxycholate + CoA <=> Chenodeoxycholoyl-CoA + H2O (R03974, EC 3.1.2.27). Catalysed by bile acid-CoA:amino acid N-acyltransferase: 104522067.

[Cholesterol biosynthesis, FPP => cholesterol (module M00101, partly present)]
1) trans,trans-Farnesyl diphosphate <=> Presqualene diphosphate. 2 trans,trans-Farnesyl diphosphate <=> Diphosphate + Presqualene diphosphate (R00702, EC 2.5.1.21). Catalysed by farnesyl-diphosphate farnesyltransferase: FDFT1 (104524293).
2) Presqualene diphosphate <=> Squalene. Presqualene diphosphate + NADPH + H+ <=> Diphosphate + Squalene + NADP+ (R02872, EC 2.5.1.21). Catalysed by farnesyl-diphosphate farnesyltransferase: FDFT1.
3) Squalene <=> (S)-2,3-Epoxysqualene. Squalene + Oxygen + [Reduced NADPH---hemoprotein reductase] <=> (S)-2,3-Epoxysqualene + [Oxidized NADPH---hemoprotein reductase] + H2O (R02874, EC 1.14.14.17). Catalysed by squalene monooxygenase: SQLE (104518746), 104531213.
4) (S)-2,3-Epoxysqualene <=> Lanosterol (R03199, EC 5.4.99.7). Catalysed by lanosterol synthase: LSS (104525530).
5) Lanosterol <=> 4,4-Dimethyl-5alpha-cholesta-8,14,24-trien-3beta-ol. Lanosterol + 3 [Reduced NADPH---hemoprotein reductase] + 3 Oxygen <=> 4,4-Dimethyl-5alpha-cholesta-8,14,24-trien-3beta-ol + Formate + 3 [Oxidized NADPH---hemoprotein reductase] + 4 H2O (R05640, EC 1.14.14.154). Catalysed by sterol 14alpha-demethylase: CYP51A1 (104525654).
6) 4,4-Dimethyl-5alpha-cholesta-8,14,24-trien-3beta-ol <=> 14-Demethyllanosterol. 14-Demethyllanosterol + NADP+ <=> 4,4-Dimethyl-5alpha-cholesta-8,14,24-trien-3beta-ol + NADPH + H+ (R05639, EC 1.3.1.70). Catalysed by Delta14-sterol reductase (lamin-B receptor): LBR (104521803).
7) 14-Demethyllanosterol <=> 4alpha-Methylzymosterol-4-carboxylate. 14-Demethyllanosterol + 6 Ferrocytochrome b5 + 3 Oxygen + 6 H+ <=> 4alpha-Methylzymosterol-4-carboxylate + 6 Ferricytochrome b5 + 4 H2O (R07509, EC 1.14.18.9). Catalysed by methylsterol monooxygenase: MSMO1 (104519430).
8) 4alpha-Methylzymosterol-4-carboxylate <=> 3-Keto-4-methylzymosterol. 4alpha-Methylzymosterol-4-carboxylate + NADP+ <=> 3-Keto-4-methylzymosterol + NADPH + H+ + CO2 (R07494, EC 1.1.1.170). Catalysed by sterol-4alpha-carboxylate 3-dehydrogenase (decarboxylating): NSDHL (104530455).
9) 3-Keto-4-methylzymosterol <=> 4alpha-Methylzymosterol. 3-Keto-4-methylzymosterol + NADPH + H+ <=> 4alpha-Methylzymosterol + NADP+ (R07495, EC 1.1.1.270). Catalysed by 17beta-estradiol 17-dehydrogenase / 3beta-hydroxysteroid 3-dehydrogenase: HSD17B7 (104518582).
10) 4alpha-Methylzymosterol <=> 4alpha-Carboxy-5alpha-cholesta-8,24-dien-3beta-ol. 4alpha-Methylzymosterol + 6 Ferrocytochrome b5 + 3 Oxygen + 6 H+ <=> 4alpha-Carboxy-5alpha-cholesta-8,24-dien-3beta-ol + 6 Ferricytochrome b5 + 4 H2O (R12403, EC 1.14.18.9). Catalysed by methylsterol monooxygenase: MSMO1.
11) 4alpha-Carboxy-5alpha-cholesta-8,24-dien-3beta-ol <=> Zymosterone. 4alpha-Carboxy-5alpha-cholesta-8,24-dien-3beta-ol + NADP+ <=> Zymosterone + NADPH + H+ + CO2 (R12404, EC 1.1.1.170). Catalysed by sterol-4alpha-carboxylate 3-dehydrogenase (decarboxylating): NSDHL.
12) Zymosterone <=> Zymosterol. Zymosterone + NADPH + H+ <=> Zymosterol + NADP+ (R12405, EC 1.1.1.270). Catalysed by 17beta-estradiol 17-dehydrogenase / 3beta-hydroxysteroid 3-dehydrogenase: HSD17B7.
13) Zymosterol <=> 5alpha-Cholest-8-en-3beta-ol. Zymosterol + NADPH + H+ <=> 5alpha-Cholest-8-en-3beta-ol + NADP+ (R07498, EC 1.3.1.72). Catalysed by Delta24-sterol reductase: DHCR24 (104533087).
14) 5alpha-Cholest-8-en-3beta-ol <=> Lathosterol. Reaction R03353.
15) Lathosterol <=> 7-Dehydrocholesterol. Reaction R07215.
16) 7-Dehydrocholesterol <=> Cholesterol. Cholesterol + NAD+ <=> 7-Dehydrocholesterol + NADH + H+ (R01451, EC 1.3.1.21). Catalysed by 7-dehydrocholesterol reductase: DHCR7 (104517992). Alternatively: Cholesterol + NADP+ <=> 7-Dehydrocholesterol + NADPH + H+ (R01456, EC 1.3.1.21). Catalysed by 7-dehydrocholesterol reductase: DHCR7.

[N-glycan precursor biosynthesis (module M00055, partly present)]
1) Dolichyl phosphate <=> N-Acetyl-D-glucosaminyldiphosphodolichol. UDP-N-acetyl-alpha-D-glucosamine + Dolichyl phosphate <=> UMP + N-Acetyl-D-glucosaminyldiphosphodolichol (R05969, EC 2.7.8.15). Catalysed by UDP-N-acetylglucosamine--dolichyl-phosphate N-acetylglucosaminephosphotransferase: DPAGT1 (104528922).
